Terpenoid backbone biosynthesis in Streptococcus pneumoniae MNZ11b
Subsystem of AGORA2 Streptococcus pneumoniae MNZ11b, a genome-scale metabolic model of Streptococcus pneumoniae MNZ11b, version 2.01. It holds 9 reactions and 1 gene.

1. 1-deoxy-D-xylulose 5-phosphate synthase (DXPS), EC 4.1.3.37
   Glyceraldehyde 3-phosphate + H+ + Pyruvate -> CO2 + 1-deoxy-D-xylulose 5-phosphate  (cytosol)
   MetaNetX MNXR55306

2. 1-deoxy-D-xylulose reductoisomerase (DXPRIi), EC 1.1.1.267
   1-deoxy-D-xylulose 5-phosphate + H+ + NADPH -> 2-C-methyl-D-erythritol 4-phosphate + NADP+  (cytosol)

3. 2-C-methyl-D-erythritol 4-phosphate cytidylyltransferase (MEPCT), EC 2.7.7.60
   2-C-methyl-D-erythritol 4-phosphate + CTP + H+ -> 4-(cytidine 5-diphospho)-2-C-methyl-D-erythritol + Diphosphate  (cytosol)
   Genes: SP3UMMC_RS0106655
   MetaNetX MNXR69431

4. 4-(cytidine 5-diphospho)-2-C-methyl-D-erythritol kinase (CDPMEK), EC 2.7.1.148
   4-(cytidine 5-diphospho)-2-C-methyl-D-erythritol + ATP -> 2-phospho-4-(cytidine 5-diphospho)-2-C-methyl-D-erythritol + ADP + H+  (cytosol)
   MetaNetX MNXR1102

5. 2-C-methyl-D-erythritol 2,4-cyclodiphosphate synthase (MECDPS), EC 4.6.1.12
   2-phospho-4-(cytidine 5-diphospho)-2-C-methyl-D-erythritol -> 2-C-methyl-D-erythritol 2,4-cyclodiphosphate + CMP  (cytosol)
   MetaNetX MNXR3474

6. 2C-methyl-D-erythritol 2,4 cyclodiphosphate dehydratase (MECDPDH2), EC 1.17.7.1
   2-C-methyl-D-erythritol 2,4-cyclodiphosphate + NADH -> 1-hydroxy-2-methyl-2-(E)-butenyl 4-diphosphate + H2O + NAD+  (cytosol)
   MetaNetX MNXR55700

7. 1-hydroxy-2-methyl-2-(E)-butenyl 4-diphosphate reductase (dmpp) (DMPPS), EC 1.17.1.2
   1-hydroxy-2-methyl-2-(E)-butenyl 4-diphosphate + H+ + NADH -> Dimethylallyl diphosphate + H2O + NAD+  (cytosol)
   MetaNetX MNXR68731

8. prenyl transferase (PREN), EC 2.5.1.30
   Farnesyl diphosphate + 4 Isopentenyl diphosphate -> all-trans-Heptaprenyl diphosphate + 4 Diphosphate  (cytosol)

9. all-trans-Heptaprenyltransferase (HETT), EC 2.5.1.90
   all-trans-Heptaprenyl diphosphate + Isopentenyl diphosphate -> all-trans-Octaprenyl diphosphate + Diphosphate  (cytosol)
   MetaNetX MNXR74518